One subsystem of AGORA2 Streptococcus agalactiae GB00963, a genome-scale metabolic model of Streptococcus agalactiae GB00963, version 2.01: 8 reactions and 8 genes.

- L-alanine <-> D-alanine in the cytosol. Alanine Racemase (EC 5.1.1.1), encoded by 1154963.3.1000.peg.
- 2 D-alanine + ATP -> ADP + D-Alanyl-D-alanine + proton + hydrogenphosphate in the cytosol. D-alanine--D-alanine ligase (EC 6.3.2.4), no gene assigned.
- N-acetyl-L-aspartate(2-) + Water -> Acetate + L-aspartate in the cytosol. N-Acetyl-L-Aspartate Amidohydrolase (EC 3.5.1.15), encoded by SAG0372_RS0105090.
- L-aspartate + ATP + L-citrulline <-> AMP + N(omega)-(L-Arginino)succinate + proton + Diphosphate in the cytosol. argininosuccinate synthase, reversible (EC 6.3.4.5), encoded by 1154963.3.640_23.peg.
- N(omega)-(L-Arginino)succinate <-> L-arginine + Fumarate in the cytosol. Argininosuccinate Lyase (EC 4.3.2.1), encoded by 1154963.3.639_26.peg or 1154963.3.793_25.peg.
- L-aspartate + ATP + Ammonium -> AMP + L-asparagine + proton + Diphosphate in the cytosol. asparagine synthetase (EC 6.3.1.1), encoded by 1154963.3.1729.peg.
- L-asparagine + Water -> L-aspartate + Ammonium in the cytosol. L-Asparagine Amidohydrolase / Cyanoamino Acid Metabolism / Nitrogen Metabolism Ec:3.5.1.1 Ec:3.5.1.38, encoded by 1154963.3.995_15.peg.
- 2-Oxoglutarate + L-aspartate <-> L-glutamate + Oxaloacetate in the cytosol. Aspartate Transaminase (EC 2.6.1.1), encoded by 1154963.3.849.peg.

Genes: 1154963.3.1000.peg, 1154963.3.639_26.peg, 1154963.3.793_25.peg, 1154963.3.640_23.peg, 1154963.3.1729.peg, 1154963.3.849.peg, SAG0372_RS0105090, 1154963.3.995_15.peg

Subsystem: Alanine and aspartate metabolism